beta-Lactam resistance - Bordetella parapertussis Bpp5
KEGG pathway bpar01501
Organism: Bordetella parapertussis Bpp5 (Prokaryotes > Bacteria > Betaproteobacteria > Bordetella)
The steps and any description are KEGG's general ones. This genome's genes are matched to them by orthology.
Only part of this genome's gene assignments is listed here.
Class: Human Diseases > Drug resistance: antimicrobial

[Interactions and regulation (reference wiring, genes placed by orthology)]
beta-Lactam antibiotics inhibits mrcA/BN117_0070 [mrcA], mrdA, ftsI and the complex of acrA + cyaE/cusC.
beta-Lactam antibiotics indirectly activates ampG.
ampG indirectly activates nagZ.

[Genes]
nagZ (BN117_3096): beta-N-acetylhexosaminidase [K01207; EC 3.2.1.52]
acrA (BN117_2385): acriflavine resistance protein a precursor [K03585]
ftsI (BN117_0927): cell division protein FtsI (penicillin-binding protein 3) [K03587; EC 3.4.16.4]
BN117_0070: penicillin-binding protein 1A [K05366; EC 2.4.99.28, 3.4.16.4]
mrcA (BN117_2832): penicillin-binding protein 1A [K05366; EC 2.4.99.28, 3.4.16.4]
mrdA (BN117_4127): penicillin-binding protein 2 [K05515; EC 3.4.16.4]
ampG (BN117_4153): MFS transporter, PAT family, beta-lactamase induction signal transducer AmpG [K08218]
cyaE (BN117_0321): cyclolysin secretion protein [K12340]
cusC (BN117_2387): outer membrane lipoprotein [K18139]
